Histidine metabolism - Listeria monocytogenes serotype 7 SLCC2482
KEGG pathway lmz00340
Organism: Listeria monocytogenes serotype 7 SLCC2482 (Prokaryotes > Bacteria > Bacilli > Listeria)
Genes are placed on KEGG's reference pathway by orthology. The organism may not use every step.
Class: Metabolism > Amino acid metabolism

## Histidine biosynthesis, PRPP => histidine (module M00026, complete in this genome)
(1) 5-Phospho-alpha-D-ribose 1-diphosphate <=> 1-(5-Phospho-D-ribosyl)-ATP. 1-(5-Phospho-D-ribosyl)-ATP + Diphosphate <=> ATP + 5-Phospho-alpha-D-ribose 1-diphosphate (R01071, EC 2.4.2.17). Catalysed by ATP phosphoribosyltransferase: hisG (LMOSLCC2482_0570); ATP phosphoribosyltransferase regulatory subunit: hisZ (LMOSLCC2482_0571).
(2) 1-(5-Phospho-D-ribosyl)-ATP => Phosphoribosyl-AMP. 1-(5-Phospho-D-ribosyl)-ATP + H2O <=> Phosphoribosyl-AMP + Diphosphate (R04035, EC 3.6.1.31). Catalysed by phosphoribosyl-ATP pyrophosphohydrolase: hisE (LMOSLCC2482_0563).
(3) Phosphoribosyl-AMP => 5-(5-Phospho-D-ribosylaminoformimino)-1-(5-phosphoribosyl)-imidazole-4-carboxamide. Phosphoribosyl-AMP + H2O <=> 5-(5-Phospho-D-ribosylaminoformimino)-1-(5-phosphoribosyl)-imidazole-4-carboxamide (R04037, EC 3.5.4.19). Catalysed by phosphoribosyl-AMP cyclohydrolase: hisI (LMOSLCC2482_0564).
(4) 5-(5-Phospho-D-ribosylaminoformimino)-1-(5-phosphoribosyl)-imidazole-4-carboxamide <=> N-(5'-Phospho-D-1'-ribulosylformimino)-5-amino-1-(5''-phospho-D-ribosyl)-4-imidazolecarboxamide (R04640, EC 5.3.1.16). Catalysed by phosphoribosylformimino-5-aminoimidazole carboxamide ribotide isomerase: hisA (LMOSLCC2482_0566).
(5) N-(5'-Phospho-D-1'-ribulosylformimino)-5-amino-1-(5''-phospho-D-ribosyl)-4-imidazolecarboxamide => D-erythro-1-(Imidazol-4-yl)glycerol 3-phosphate. N-(5'-Phospho-D-1'-ribulosylformimino)-5-amino-1-(5''-phospho-D-ribosyl)-4-imidazolecarboxamide + L-Glutamine <=> D-erythro-1-(Imidazol-4-yl)glycerol 3-phosphate + 1-(5'-Phosphoribosyl)-5-amino-4-imidazolecarboxamide + L-Glutamate (R04558, EC 4.3.2.10). Catalysed by imidazole glycerol-phosphate synthase subunit HisF: hisF (LMOSLCC2482_0565); imidazole glycerol-phosphate synthase subunit HisH: hisH (LMOSLCC2482_0567).
(6) D-erythro-1-(Imidazol-4-yl)glycerol 3-phosphate => 3-(Imidazol-4-yl)-2-oxopropyl phosphate. D-erythro-1-(Imidazol-4-yl)glycerol 3-phosphate <=> 3-(Imidazol-4-yl)-2-oxopropyl phosphate + H2O (R03457, EC 4.2.1.19). Catalysed by imidazoleglycerol-phosphate dehydratase: hisB (LMOSLCC2482_0568).
(7) 3-(Imidazol-4-yl)-2-oxopropyl phosphate <=> L-Histidinol phosphate. L-Histidinol phosphate + 2-Oxoglutarate <=> 3-(Imidazol-4-yl)-2-oxopropyl phosphate + L-Glutamate (R03243, EC 2.6.1.9). Catalysed by histidinol-phosphate aminotransferase: hisC (LMOSLCC2482_1986).
(8) L-Histidinol phosphate => L-Histidinol. L-Histidinol phosphate + H2O <=> L-Histidinol + Orthophosphate (R03013, EC 3.1.3.15). Catalysed by histidinol-phosphatase (PHP family): hisJ (LMOSLCC2482_0572).
(9) L-Histidinol => L-Histidinal. L-Histidinol + NAD+ <=> L-Histidinal + NADH + H+ (R03012, EC 1.1.1.23). Catalysed by histidinol dehydrogenase: hisD (LMOSLCC2482_0569).
(10) L-Histidinal => L-Histidine. L-Histidinal + H2O + NAD+ <=> L-Histidine + NADH + H+ (R01163, EC 1.1.1.23). Catalysed by histidinol dehydrogenase: hisD.

## Modules complete in this genome
  Histidine biosynthesis, PRPP => histidine (M00026)
